One subsystem of Zobellia_galactanivorans_SEED_model (sandialabs/RetSynth), a genome-scale metabolic model of Zobellia galactanivorans: 5 reactions and 9 genes.
The model file names no subsystems; reactions are grouped by the subsystem or pathway that their identifiers have in BiGG, VMH, KEGG or MetaCyc, so a group may be only a fragment of its pathway.

- NO + H2O + Oxidized azurin <=> Reduced azurin + Nitrite + 2 H+ in the cytosol_0. Reduced azurin:oxygen oxidoreductase (EC 1.7.2.1), encoded by kb|g.27051.CDS.3923.
- Nitrite + 5 H+ + 3 NADH => NH3 + 2 H2O + 3 NAD in the cytosol_0. ammonium-hydroxide:NADP+ oxidoreductase (EC 1.7.1.4), encoded by (kb|g.27051.CDS.1789 and unknown gene and (kb|g.27051.CDS.1060 or kb|g.27051.CDS.1781)) or kb|g.27051.CDS.1171.
- Nitrite + 5 H+ + 3 NADPH => 3 NADP + NH3 + 2 H2O in the cytosol_0. ammonium-hydroxide:NAD(P)+ oxidoreductase (EC 1.7.1.4), encoded by (kb|g.27051.CDS.1060 or kb|g.27051.CDS.1781) or kb|g.27051.CDS.1171.
- H+ + H2CO3 <=> H2O + CO2 in the cytosol_0. Carbonic acid hydro-lyase (EC 4.2.1.1), encoded by kb|g.27051.CDS.1473 or kb|g.27051.CDS.3875 or kb|g.27051.CDS.1006 or kb|g.27051.CDS.3534.
- 2 H+ + Carbamate <=> NH3 + CO2 in the cytosol_0. carbamate hydro-lyase (EC 4.2.1.104), encoded by unknown gene.

Subsystem: Nitrogen metabolism